Alternate Carbon and Nitrogen source, Amines and Polyamines Metabolism in an organism or community that the file does not name
Subsystem of SRR9275321.asm1 (Gibbons-Lab/2021_microbiome_course_data), a genome-scale metabolic model of an organism or community that the file does not name. It holds 9 reactions and 1 gene.
The model file names no subsystems; reactions are grouped by the subsystem or pathway that their identifiers have in BiGG, VMH, KEGG or MetaCyc, so a group may be only a fragment of its pathway.

1. Betaine-aldehyde dehydrogenase (BETALDHy), EC 1.2.1.8
   Betaine aldehyde + H2O + NADP+ => Glycine betaine + 2 H+ + NADPH  (cytosol)

2. Glycine betaine demethylase (GBDM)
   Glycine betaine + H2O + O2 => N,N-Dimethylglycine + Formaldehyde + Hydrogen peroxide  (cytosol)
   Genes: k141_25_39

3. Dimethylglycine dehydrogenase (DMGDH2)
   N,N-Dimethylglycine + H2O + NAD+ <=> Formaldehyde + H+ + NADH + Sarcosine  (cytosol)

4. CHOLINE-SULFATASE-RXN (CHOLSH), EC 3.1.6.6
   Choline sulfate + H2O => Choline + H+ + Sulfate  (cytosol)

5. Creatinase (CREAT)
   Creatine cytosol + H2O => Sarcosine + Urea  (cytosol)

6. Carnitine 3 dehydrogenase (CRNDH)
   L-Carnitine + NAD+ => 3 dehydrocarnitine + H+ + NADH  (cytosol)

7. 3 oxoacid CoA transferase  Succinyl CoA dehydrocarnitine (OCOAT4)
   3 dehydrocarnitine + Succinyl-CoA => 3 dehydrocarnitine coenzyme A + Succinate  (cytosol)

8. Glycine betaine CoA C acetyltransferase (GLYBACT1r)
   CoA + 3 dehydrocarnitine coenzyme A <=> Acetyl-CoA + Glycine betaine coenzyme A  (cytosol)

9. Glycine betaine CoA thioesterase (GLYBCOAT)
   Glycine betaine coenzyme A + H2O => CoA + Glycine betaine + H+  (cytosol)